Arabidopsis_thaliana_SEED_model (dengxiao01/model_contorl): C4 photosynthetic carbon assimilation cycle, NAD-ME type
Organism: Arabidopsis thaliana
4 reactions.
The model file names no subsystems; reactions are grouped by the subsystem or pathway that their identifiers have in BiGG, VMH, KEGG or MetaCyc, so a group may be only a fragment of its pathway.

reaction | equation | compartment | EC | gene rule | PMID
L-alanine transport via diffusion (extracellular to periplasm) | L-Alanine [stroma_0] <=> L-Alanine [cytosol_0] | several | - | unknown gene | -
L-aspartate transport via diffusion (extracellular to periplasm) | L-Aspartate [stroma_0] <=> L-Aspartate [cytosol_0] | several | - | unknown gene | -
L-aspartate transport via diffusion (extracellular to periplasm) | L-Aspartate [mitochondria_0] <=> L-Aspartate [cytosol_0] | several | - | unknown gene | -
L-aspartate transport via diffusion (extracellular to periplasm) | L-Aspartate [peroxisome_0] <=> L-Aspartate [cytosol_0] | several | - | unknown gene | -